One subsystem of Path2Models BMID000000141071, a genome-scale metabolic model of Corynebacterium efficiens (strain DSM 44549 / YS-314 / AJ 12310 / JCM 11189 / NBRC 100395): 28 reactions and 55 genes.
The model assigns no subsystems; reactions are grouped by the KEGG pathway of their KEGG reaction, so a group may be only a fragment of its pathway. Arrows are two-way because the pipeline did not curate directions.

1. Succinate:CoA ligase (ADP-forming), EC 6.2.1.4, 6.2.1.5
   ADP + phosphate + succinyl-CoA(5-) <=> CoA + succinate(2-) + ATP  (intracellular)
   Genes: CE2449 or CE2451
   KEGG R00405

2. Succinate:(acceptor) oxidoreductase, EC 1.3.5.1, 1.3.99.1
   H(+) + succinate(2-) + FAD <=> H(+) + FADH2 + fumarate(2-)  (intracellular)
   Genes: CE0386 or CE0387 or CE0388
   KEGG R00408

3. (S)-malate hydro-lyase (fumarate-forming), EC 4.2.1.2
   H2O + fumarate(2-) <=> (S)-malate  (intracellular)
   Genes: CE1071 or MetaCyc_GJW8_1090_MONOMER
   KEGG R01082

4. (S)-malate:NAD+ oxidoreductase, EC 1.1.1.299, 1.1.1.37, 1.1.1.38
   H(+) + NADH(2-) + oxaloacetate <=> NAD(+) + (S)-malate  (intracellular)
   Genes: CE2285 or MetaCyc_GJW8_2324_MONOMER
   KEGG R00342

5. succinyl-CoA:malate CoA-transferase, EC 2.8.3.-
   succinyl-CoA(5-) + (S)-malate <=> (S)-malyl-CoA + succinate(2-)  (intracellular)
   Genes: CE2449 or CE2451
   KEGG R00406

6. (3S)-3-carboxy-3-hydroxypropanoyl-CoA glyoxylate-lyase (acetyl-CoA-forming), EC 4.1.3.24
   acetyl-CoA(4-) + glyoxylate <=> (S)-malyl-CoA  (intracellular)
   KEGG R00473

7. (S)-3-Hydroxybutanoyl-CoA:NAD+ oxidoreductase, EC 1.1.1.157, 1.1.1.211, 1.1.1.35
   H(+) + NADH(2-) + acetoacetyl-CoA(4-) <=> (S)-3-hydroxybutanoyl-CoA(4-) + NAD(+)  (intracellular)
   Genes: CE0722 or CE0323 or CE0675 or CE2775
   KEGG R01975

8. (S)-3-Hydroxybutanoyl-CoA hydro-lyase, EC 4.2.1.-, 4.2.1.116, 4.2.1.17, 4.2.1.55
   H2O + crotonoyl-CoA(4-) <=> (S)-3-hydroxybutanoyl-CoA(4-)  (intracellular)
   Genes: CE0322 or MetaCyc_GJW8_333_MONOMER or MetaCyc_GJW8_2832_MONOMER or MetaCyc_GJW8_685_MONOMER
   KEGG R03026

9. 5-methyltetrahydrofolate:NAD+ oxidoreductase, EC 1.5.1.20
   H(+) + NADH(2-) + (6R)-5,10-methylenetetrahydrofolate <=> 5-methyltetrahydrofolate(2-) + NAD(+)  (intracellular)
   Genes: CE2066 or MetaCyc_GJW8_2102_MONOMER
   KEGG R07168

10. isocitrate hydro-lyase (cis-aconitate-forming), EC 4.2.1.3
   H2O + cis-aconitate(3-) <=> isocitrate(3-)  (intracellular)
   Genes: CE1661
   KEGG R01900

11. Isocitrate:NADP+ oxidoreductase (decarboxylating), EC 1.1.1.42
   CO(2) + 2-oxoglutarate + NADPH <=> NADP(+) + isocitrate(3-)  (intracellular)
   Genes: CE0682
   KEGG R00267

12. 5,10-methylenetetrahydrofolate:NADP+ oxidoreductase, EC 1.5.1.5
   (6R)-5,10-methylenetetrahydrofolate + NADP(+) <=> (6R)-5,10-methenyltetrahydrofolate + NADPH  (intracellular)
   Genes: CE0659 or MetaCyc_GJW8_672_MONOMER
   KEGG R01220

13. 5,10-Methenyltetrahydrofolate 5-hydrolase (decyclizing), EC 3.5.4.9, 6.3.4.3
   H2O + (6R)-5,10-methenyltetrahydrofolate <=> H(+) + 10-formyltetrahydrofolate(2-)  (intracellular)
   Genes: CE0659 or MetaCyc_GJW8_672_MONOMER
   KEGG R01655

14. Formate:tetrahydrofolate ligase (ADP-forming), EC 3.5.4.9, 6.3.4.3
   ATP + formate + (6S)-5,6,7,8-tetrahydrofolate <=> 10-formyltetrahydrofolate(2-) + ADP + phosphate  (intracellular)
   Genes: CE0936 or CE0937 or CE2594 or MetaCyc_GJW8_672_MONOMER
   KEGG R00943

15. formate:NADP+ oxidoreductase, EC 1.2.1.2, 1.2.1.43
   formate + NADP(+) <=> CO(2) + NADPH  (intracellular)
   Genes: MetaCyc_GJW8_553_MONOMER
   KEGG R00134

16. phosphate:oxaloacetate carboxy-lyase (adding phosphate;phosphoenolpyruvate-forming), EC 4.1.1.31
   H(+) + oxaloacetate + phosphate <=> CO(2) + H2O + phosphoenolpyruvate  (intracellular)
   Genes: CE1703 or CE2691
   KEGG R00345

17. pyruvate:ferredoxin 2-oxidoreductase (CoA-acetylating), EC 1.2.7.-, 1.2.7.1
   H(+) + CO(2) + reduced ferredoxin + acetyl-CoA(4-) <=> CoA + oxidized ferredoxin + pyruvate  (intracellular)
   Genes: CE0383 or CE0708 or CE2143
   KEGG R01196

18. 2-oxoglutarate:ferredoxin oxidoreductase (decarboxylating), EC 1.2.7.3
   2 H(+) + CO(2) + 2 reduced ferredoxin + succinyl-CoA(5-) <=> CoA + 2 oxidized ferredoxin + 2-oxoglutarate  (intracellular)
   Genes: CE0383 or CE0708 or CE1190 or CE2098
   KEGG R01197

19. Pyruvate:carbon-dioxide ligase (ADP-forming), EC 6.4.1.1
   pyruvate + ATP + bicarbonate <=> H(+) + oxaloacetate + ADP + phosphate  (intracellular)
   Genes: CE0709 or CE0804 or MetaCyc_GJW8_722_MONOMER
   KEGG R00344

20. acetyl-CoA:oxaloacetate C-acetyltransferase [(pro-S)-carboxymethyl-forming, ADP-phosphorylating], EC 2.3.3.8, 4.1.3.6
   CoA + citrate + ATP <=> acetyl-CoA(4-) + oxaloacetate + ADP + phosphate  (intracellular)
   Genes: CE0905 or CE0938
   KEGG R00352

21. Acetyl-CoA:acetyl-CoA C-acetyltransferase, EC 2.3.1.16, 2.3.1.9
   CoA + acetoacetyl-CoA(4-) <=> 2 acetyl-CoA(4-)  (intracellular)
   Genes: CE0731 or CE2295
   KEGG R00238

22. acetyl-CoA:phosphate acetyltransferase, EC 2.3.1.8
   CoA + acetyl phosphate(2-) <=> acetyl-CoA(4-) + phosphate  (intracellular)
   Genes: CE2591 or MetaCyc_GJW8_2646_MONOMER
   KEGG R00230

23. Acetyl-CoA:carbon-dioxide ligase (ADP-forming), EC 6.4.1.2
   H(+) + malonyl-CoA(5-) + ADP + phosphate <=> acetyl-CoA(4-) + ATP + bicarbonate  (intracellular)
   Genes: CE0907 or CE0719
   KEGG R00742

24. Propanoyl-CoA:carbon-dioxide ligase (ADP-forming), EC 6.4.1.3
   H(+) + (S)-methylmalonyl-CoA(5-) + ADP + phosphate <=> ATP + bicarbonate + propionyl-CoA(4-)  (intracellular)
   Genes: CE0737
   KEGG R01859

25. ATP:pyruvate,water phosphotransferase, EC 2.7.9.2
   H2O + pyruvate + ATP <=> 2 H(+) + AMP + phosphoenolpyruvate + phosphate  (intracellular)
   Genes: CE0560 or CE0561 or CE1989 or CE2752
   KEGG R00199

26. citrate hydro-lyase (cis-aconitate-forming), EC 4.2.1.3, 4.2.1.4
   H2O + cis-aconitate(3-) <=> citrate  (intracellular)
   Genes: CE1661 or MetaCyc_GJW8_1690_MONOMER
   KEGG R01325

27. (R)-Methylmalonyl-CoA CoA-carbonylmutase, EC 5.4.99.2
   succinyl-CoA(5-) <=> (R)-methylmalonyl-CoA(5-)  (intracellular)
   Genes: CE1650 or CE1651
   KEGG R00833

28. ATP:acetate phosphotransferase, EC 2.7.2.1, 2.7.2.15
   acetyl phosphate(2-) + ADP <=> acetate + ATP  (intracellular)
   Genes: CE2590 or MetaCyc_GJW8_2645_MONOMER
   KEGG R00315

Subsystem: Carbon fixation pathways in prokaryotes